# 2-Oxocarboxylic acid metabolism - Micromonospora sagamiensis
KEGG pathway msag01210
Organism: Micromonospora sagamiensis (Prokaryotes > Bacteria > Actinomycetota > Micromonospora)
The steps and any description are KEGG's general ones. This genome's genes are matched to them by orthology.
Class: Pathway map

2-Oxocarboxylic acids, also called 2-oxo acids and alpha-keto acids, are the most elementary set of metabolites that includes pyruvate (2-oxopropanoate), 2-oxobutanoate, oxaloacetate (2-oxosuccinate) and 2-oxoglutarate. This diagram illustrates the architecture of chain extension and modification reaction modules for 2-oxocarboxylic acids. The chain extension module RM001 is a tricarboxylic pathway where acetyl-CoA derived carbon is used to extend the chain length by one. The chain modification modules RM002 (including RM032) and RM033, together with a reductive amination step (RC00006 or RC00036), generate basic and branched-chain amino acids, respectively. The modification module RM030 is used in the biosynthesis of glucosinolates, a class of plant secondary metabolites, for conversion to oxime followed by addition of thio-glucose moiety. Furthermore, the chain extension from 2-oxoadipate to 2-oxosuberate is followed by coenzyme B biosynthesis in methonogenic archaea.

Valine/isoleucine biosynthesis, pyruvate => valine / 2-oxobutanoate => isoleucine (module M00019, complete in this genome)
1) Pyruvate => (S)-2-Acetolactate. (S)-2-Acetolactate + CO2 <=> 2 Pyruvate (R00226, EC 2.2.1.6). Catalysed by acetolactate synthase I/II/III large subunit: ilvB (GCM10017556_38820), GCM10017556_46520; acetolactate synthase I/III small subunit: ilvH (GCM10017556_38830).
2) (S)-2-Acetolactate <=> 3-Hydroxy-3-methyl-2-oxobutanoic acid (R05071, EC 1.1.1.86). Catalysed by ketol-acid reductoisomerase: ilvC (GCM10017556_38840).
3) 3-Hydroxy-3-methyl-2-oxobutanoic acid => (R)-2,3-Dihydroxy-3-methylbutanoate. (R)-2,3-Dihydroxy-3-methylbutanoate + NADP+ <=> 3-Hydroxy-3-methyl-2-oxobutanoic acid + NADPH + H+ (R04440, EC 1.1.1.86). Catalysed by ketol-acid reductoisomerase: ilvC.
* Alternative to steps 2-3: (S)-2-Acetolactate => (R)-2,3-Dihydroxy-3-methylbutanoate. (R)-2,3-Dihydroxy-3-methylbutanoate + NADP+ <=> (S)-2-Acetolactate + NADPH + H+ (R04439, EC 1.1.1.86). Catalysed by ketol-acid reductoisomerase: ilvC.
4) (R)-2,3-Dihydroxy-3-methylbutanoate => 3-Methyl-2-oxobutanoic acid. (R)-2,3-Dihydroxy-3-methylbutanoate <=> 3-Methyl-2-oxobutanoic acid + H2O (R04441, EC 4.2.1.9). Catalysed by dihydroxy-acid dehydratase: ilvD (GCM10017556_38790).
5) 3-Methyl-2-oxobutanoic acid <=> L-Valine. L-Valine + 2-Oxoglutarate <=> 3-Methyl-2-oxobutanoic acid + L-Glutamate (R01214, EC 2.6.1.42). Catalysed by branched-chain amino acid aminotransferase: ilvE1 (GCM10017556_38890), GCM10017556_52680.
6) New starting compound: 2-Oxobutanoate => (S)-2-Aceto-2-hydroxybutanoate. Pyruvate + 2-Oxobutanoate <=> (S)-2-Aceto-2-hydroxybutanoate + CO2 (R08648, EC 2.2.1.6). Catalysed by acetolactate synthase I/II/III large subunit: ilvB, GCM10017556_46520; acetolactate synthase I/III small subunit: ilvH.
7) (S)-2-Aceto-2-hydroxybutanoate <=> (R)-3-Hydroxy-3-methyl-2-oxopentanoate (R05069, EC 1.1.1.86). Catalysed by ketol-acid reductoisomerase: ilvC.
8) (R)-3-Hydroxy-3-methyl-2-oxopentanoate => (R)-2,3-Dihydroxy-3-methylpentanoate. (R)-2,3-Dihydroxy-3-methylpentanoate + NADP+ <=> (R)-3-Hydroxy-3-methyl-2-oxopentanoate + NADPH + H+ (R05068, EC 1.1.1.86). Catalysed by ketol-acid reductoisomerase: ilvC.
9) (R)-2,3-Dihydroxy-3-methylpentanoate => (S)-3-Methyl-2-oxopentanoic acid. (R)-2,3-Dihydroxy-3-methylpentanoate <=> (S)-3-Methyl-2-oxopentanoic acid + H2O (R05070, EC 4.2.1.9). Catalysed by dihydroxy-acid dehydratase: ilvD.
10) (S)-3-Methyl-2-oxopentanoic acid <=> L-Isoleucine. L-Isoleucine + 2-Oxoglutarate <=> (S)-3-Methyl-2-oxopentanoic acid + L-Glutamate (R02199, EC 2.6.1.42). Catalysed by branched-chain amino acid aminotransferase: ilvE1, GCM10017556_52680.

Citrate cycle, first carbon oxidation, oxaloacetate => 2-oxoglutarate (module M00010, complete in this genome)
1) Oxaloacetate + Acetyl-CoA => Citrate. Citrate + CoA <=> Acetyl-CoA + H2O + Oxaloacetate (R00351, EC 2.3.3.1). Catalysed by citrate synthase: GCM10017556_30850, gltA (GCM10017556_48460).
2) Citrate => Isocitrate. Citrate <=> cis-Aconitate + H2O (R01325, EC 4.2.1.3). Catalysed by aconitate hydratase A / 2-methylisocitrate dehydratase: GCM10017556_04900. Then: Isocitrate <=> cis-Aconitate + H2O (R01900, EC 4.2.1.3). Catalysed by aconitate hydratase A / 2-methylisocitrate dehydratase: GCM10017556_04900. Alternatively: Citrate <=> Isocitrate (R01324, EC 4.2.1.3). Catalysed by aconitate hydratase A / 2-methylisocitrate dehydratase: GCM10017556_04900.
3) Isocitrate => 2-Oxoglutarate. Isocitrate + NADP+ <=> Oxalosuccinate + NADPH + H+ (R01899, EC 1.1.1.42). Catalysed by isocitrate dehydrogenase: icd (GCM10017556_16430). Then: Oxalosuccinate <=> 2-Oxoglutarate + CO2 (R00268, EC 1.1.1.42). Catalysed by isocitrate dehydrogenase: icd. Alternatively: Isocitrate + NADP+ <=> 2-Oxoglutarate + CO2 + NADPH + H+ (R00267, EC 1.1.1.42). Catalysed by isocitrate dehydrogenase: icd.

Ornithine biosynthesis, glutamate => ornithine (module M00028, complete in this genome)
1) L-Glutamate => N-Acetyl-L-glutamate. Acetyl-CoA + L-Glutamate <=> CoA + N-Acetyl-L-glutamate (R00259, EC 2.3.1.1). Catalysed by amino-acid N-acetyltransferase: GCM10017556_34350; glutamate N-acetyltransferase / amino-acid N-acetyltransferase: argJ (GCM10017556_47260); N-acetylglutamate synthase: GCM10017556_15720.
2) N-Acetyl-L-glutamate => N-Acetyl-L-glutamate 5-phosphate. ATP + N-Acetyl-L-glutamate <=> ADP + N-Acetyl-L-glutamate 5-phosphate (R02649, EC 2.7.2.8). Catalysed by acetylglutamate kinase: argB (GCM10017556_47270).
3) N-Acetyl-L-glutamate 5-phosphate => N-Acetyl-L-glutamate 5-semialdehyde. N-Acetyl-L-glutamate 5-semialdehyde + Orthophosphate + NADP+ <=> N-Acetyl-L-glutamate 5-phosphate + NADPH + H+ (R03443, EC 1.2.1.38). Catalysed by N-acetyl-gamma-glutamyl-phosphate reductase: argC (GCM10017556_47250).
4) N-Acetyl-L-glutamate 5-semialdehyde => N-Acetylornithine. N-Acetylornithine + 2-Oxoglutarate <=> N-Acetyl-L-glutamate 5-semialdehyde + L-Glutamate (R02283, EC 2.6.1.11). Catalysed by acetylornithine/N-succinyldiaminopimelate aminotransferase: argD (GCM10017556_47280).
5) N-Acetylornithine => L-Ornithine. N-Acetylornithine + L-Glutamate <=> L-Ornithine + N-Acetyl-L-glutamate (R02282, EC 2.3.1.35). Catalysed by glutamate N-acetyltransferase / amino-acid N-acetyltransferase: argJ.

Leucine biosynthesis, 2-oxoisovalerate => 2-oxoisocaproate (module M00432, complete in this genome)
1) 3-Methyl-2-oxobutanoic acid + Acetyl-CoA => alpha-Isopropylmalate. alpha-Isopropylmalate + CoA <=> Acetyl-CoA + 3-Methyl-2-oxobutanoic acid + H2O (R01213, EC 2.3.3.13). Catalysed by 2-isopropylmalate synthase: leuA (GCM10017556_22100), leuA (GCM10017556_38940).
2) alpha-Isopropylmalate => (2R,3S)-3-Isopropylmalate. alpha-Isopropylmalate <=> 2-Isopropylmaleate + H2O (R03968, EC 4.2.1.33). Catalysed by 3-isopropylmalate/(R)-2-methylmalate dehydratase large subunit: leuC (GCM10017556_39080); 3-isopropylmalate/(R)-2-methylmalate dehydratase small subunit: leuD (GCM10017556_39090). Then: (2R,3S)-3-Isopropylmalate <=> 2-Isopropylmaleate + H2O (R04001, EC 4.2.1.33). Catalysed by 3-isopropylmalate/(R)-2-methylmalate dehydratase large subunit: leuC; 3-isopropylmalate/(R)-2-methylmalate dehydratase small subunit: leuD.
3) (2R,3S)-3-Isopropylmalate => 4-Methyl-2-oxopentanoate. (2R,3S)-3-Isopropylmalate + NAD+ <=> (2S)-2-Isopropyl-3-oxosuccinate + NADH + H+ (R04426, EC 1.1.1.85). Catalysed by 3-isopropylmalate dehydrogenase: leuB (GCM10017556_38880). Then: 4-Methyl-2-oxopentanoate + CO2 <=> (2S)-2-Isopropyl-3-oxosuccinate (R01652). Non-enzymatic.

Isoleucine biosynthesis, pyruvate => 2-oxobutanoate (module M00535, partly present)
1) Pyruvate => (R)-2-Methylmalate. Reaction R07399. No gene is listed for this step.
2) (R)-2-Methylmalate => 2-Methylmaleate. (R)-2-Methylmalate <=> 2-Methylmaleate + H2O (R03896, EC 4.2.1.35). Catalysed by 3-isopropylmalate/(R)-2-methylmalate dehydratase large subunit: leuC; 3-isopropylmalate/(R)-2-methylmalate dehydratase small subunit: leuD.
3) 2-Methylmaleate => D-erythro-3-Methylmalate. 2-Methylmaleate + H2O <=> D-erythro-3-Methylmalate (R03898, EC 4.2.1.35). Catalysed by 3-isopropylmalate/(R)-2-methylmalate dehydratase large subunit: leuC; 3-isopropylmalate/(R)-2-methylmalate dehydratase small subunit: leuD.
4) D-erythro-3-Methylmalate => 2-Oxobutanoate. 2-Oxobutanoate + CO2 + NADH + H+ <=> D-erythro-3-Methylmalate + NAD+ (R00994, EC 1.1.1.85). Catalysed by 3-isopropylmalate dehydrogenase: leuB.

Further reactions
* L-Aspartate => 4-Phospho-L-aspartate. ATP + L-Aspartate <=> ADP + 4-Phospho-L-aspartate (R00480, EC 2.7.2.4). Catalysed by aspartate kinase: GCM10017556_11910, GCM10017556_22070.
* 4-Phospho-L-aspartate => L-Aspartate 4-semialdehyde. L-Aspartate 4-semialdehyde + Orthophosphate + NADP+ <=> 4-Phospho-L-aspartate + NADPH + H+ (R02291, EC 1.2.1.11). Catalysed by aspartate-semialdehyde dehydrogenase: asd (GCM10017556_12860), asd (GCM10017556_22060).
* 2-Oxoglutarate => Succinyl-CoA. 2 Reduced ferredoxin + Succinyl-CoA + CO2 + 2 H+ <=> 2 Oxidized ferredoxin + 2-Oxoglutarate + CoA (R01197, EC 1.2.7.11, 1.2.7.3). Catalysed by 2-oxoglutarate/2-oxoacid ferredoxin oxidoreductase subunit alpha: GCM10017556_31910; 2-oxoglutarate/2-oxoacid ferredoxin oxidoreductase subunit beta: GCM10017556_31900.
* 2-Oxoglutarate => Succinyl-CoA. 2-Oxoglutarate + CoA + NAD+ <=> Succinyl-CoA + CO2 + NADH + H+ (R08549, EC 1.2.1.105). Catalysed by dihydrolipoyl dehydrogenase: pdhD (GCM10017556_08230); multifunctional 2-oxoglutarate metabolism enzyme: kgd (GCM10017556_14800).
* 2-Oxoadipate => Glutaryl-CoA. 2-Oxoadipate + CoA + NAD+ <=> Glutaryl-CoA + CO2 + NADH + H+ (R01933, EC 1.2.1.-). Catalysed by dihydrolipoyl dehydrogenase: pdhD.
* 2-Oxoadipate <=> L-2-Aminoadipate. L-2-Aminoadipate + 2-Oxoglutarate <=> 2-Oxoadipate + L-Glutamate (R01939, EC 2.6.1.39). Catalysed by 2-aminoadipate transaminase: GCM10017556_24900, avtA (GCM10017556_26030).
* Pyruvate => Acetyl-CoA. Pyruvate + CoA + NAD+ <=> Acetyl-CoA + CO2 + NADH + H+ (R00209, EC 1.2.1.104). Catalysed by pyruvate dehydrogenase E1 component: aceE (GCM10017556_09200), GCM10017556_38550; dihydrolipoyl dehydrogenase: pdhD; pyruvate dehydrogenase E2 component (dihydrolipoyllysine-residue acetyltransferase): GCM10017556_08240.
* Pyruvate => Acetyl-CoA. 2 Reduced ferredoxin + Acetyl-CoA + CO2 + 2 H+ <=> 2 Oxidized ferredoxin + Pyruvate + CoA (R01196, EC 1.2.7.11). Catalysed by 2-oxoglutarate/2-oxoacid ferredoxin oxidoreductase subunit alpha: GCM10017556_31910; 2-oxoglutarate/2-oxoacid ferredoxin oxidoreductase subunit beta: GCM10017556_31900.
* 3-Methyl-2-oxobutanoic acid => 2-Methylpropanoyl-CoA. 3-Methyl-2-oxobutanoic acid + CoA + NAD+ <=> 2-Methylpropanoyl-CoA + CO2 + NADH + H+ (R01210, EC 1.2.1.25). Catalysed by 2-oxoisovalerate dehydrogenase E1 component subunit alpha: pdhA (GCM10017556_27190), pdhA (GCM10017556_54050); 2-oxoisovalerate dehydrogenase E1 component subunit beta: GCM10017556_27180, GCM10017556_54060; dihydrolipoyl dehydrogenase: pdhD; 2-oxoisovalerate dehydrogenase E2 component (dihydrolipoyl transacylase): GCM10017556_27170, GCM10017556_54070; 2-oxoisovalerate dehydrogenase E1 component: GCM10017556_09120, GCM10017556_10310.
* 2-Oxobutanoate <=> (S)-2-Aminobutanoate. (S)-2-Aminobutanoate + 2-Oxoglutarate <=> 2-Oxobutanoate + L-Glutamate (R10991, EC 2.6.1.42). Catalysed by branched-chain amino acid aminotransferase: ilvE1, GCM10017556_52680.
* (S)-3-Methyl-2-oxopentanoic acid => (S)-2-Methylbutanoyl-CoA. (S)-3-Methyl-2-oxopentanoic acid + CoA + NAD+ <=> (S)-2-Methylbutanoyl-CoA + CO2 + NADH + H+ (R03171, EC 1.2.1.25). Catalysed by 2-oxoisovalerate dehydrogenase E1 component subunit alpha: pdhA; 2-oxoisovalerate dehydrogenase E1 component subunit beta: GCM10017556_27180, GCM10017556_54060; dihydrolipoyl dehydrogenase: pdhD; 2-oxoisovalerate dehydrogenase E2 component (dihydrolipoyl transacylase): GCM10017556_27170, GCM10017556_54070; 2-oxoisovalerate dehydrogenase E1 component: GCM10017556_09120, GCM10017556_10310.
* alpha-Isopropylmalate => (2R,3S)-3-Isopropylmalate. (2R,3S)-3-Isopropylmalate <=> alpha-Isopropylmalate (R10170, EC 4.2.1.33). Catalysed by 3-isopropylmalate/(R)-2-methylmalate dehydratase large subunit: leuC; 3-isopropylmalate/(R)-2-methylmalate dehydratase small subunit: leuD.
* (2R,3S)-3-Isopropylmalate => 4-Methyl-2-oxopentanoate. (2R,3S)-3-Isopropylmalate + NAD+ <=> 4-Methyl-2-oxopentanoate + CO2 + NADH + H+ (R10052, EC 1.1.1.85). Catalysed by 3-isopropylmalate dehydrogenase: leuB.
* 4-Methyl-2-oxopentanoate <=> L-Leucine. L-Leucine + 2-Oxoglutarate <=> 4-Methyl-2-oxopentanoate + L-Glutamate (R01090, EC 2.6.1.42). Catalysed by branched-chain amino acid aminotransferase: ilvE1, GCM10017556_52680.
* 4-Methyl-2-oxopentanoate => 3-Methylbutanoyl-CoA. 4-Methyl-2-oxopentanoate + CoA + NAD+ <=> 3-Methylbutanoyl-CoA + CO2 + NADH + H+ (R01651, EC 1.2.1.25). Catalysed by 2-oxoisovalerate dehydrogenase E1 component subunit alpha: pdhA; 2-oxoisovalerate dehydrogenase E1 component subunit beta: GCM10017556_27180, GCM10017556_54060; dihydrolipoyl dehydrogenase: pdhD; 2-oxoisovalerate dehydrogenase E2 component (dihydrolipoyl transacylase): GCM10017556_27170, GCM10017556_54070; 2-oxoisovalerate dehydrogenase E1 component: GCM10017556_09120, GCM10017556_10310.
* L-Alanine <=> Pyruvate. L-Alanine + Glyoxylate <=> Pyruvate + Glycine (R00369, EC 2.6.1.-). Catalysed by 2-aminoadipate transaminase: GCM10017556_24900, avtA.
* 2-(2'-Methylthio)ethylmalic acid <=> 3-(2'-Methylthio)ethylmalic acid (R08620, EC 4.2.1.170). Catalysed by 3-isopropylmalate/(R)-2-methylmalate dehydratase large subunit: leuC.
* Links 2-Oxo-5-methylthiopentanoic acid and Homomethionine. 2-Oxo-5-methylthiopentanoic acid + L-Amino acid <=> Homomethionine + 2-Oxo acid (R08622, EC 2.6.1.-). Catalysed by branched-chain amino acid aminotransferase: ilvE1, GCM10017556_52680.
* 2-(3'-Methylthio)propylmalic acid <=> 3-(3'-Methylthio)propylmalic acid (R08624, EC 4.2.1.170). Catalysed by 3-isopropylmalate/(R)-2-methylmalate dehydratase large subunit: leuC.
* Links 2-Oxo-6-methylthiohexanoic acid and Dihomomethionine. 2-Oxo-6-methylthiohexanoic acid + L-Amino acid <=> Dihomomethionine + 2-Oxo acid (R08626, EC 2.6.1.-). Catalysed by branched-chain amino acid aminotransferase: ilvE1, GCM10017556_52680.
* 2-(4'-Methylthio)butylmalic acid <=> 3-(4'-Methylthio)butylmalic acid (R08628, EC 4.2.1.170). Catalysed by 3-isopropylmalate/(R)-2-methylmalate dehydratase large subunit: leuC.
* 2-(5'-Methylthio)pentylmalic acid <=> 3-(5'-Methylthio)pentylmalic acid (R08634, EC 4.2.1.170). Catalysed by 3-isopropylmalate/(R)-2-methylmalate dehydratase large subunit: leuC.
* 2-(6'-Methylthio)hexylmalic acid <=> 3-(6'-Methylthio)hexylmalic acid (R08641, EC 4.2.1.170). Catalysed by 3-isopropylmalate/(R)-2-methylmalate dehydratase large subunit: leuC.
* 2-(7'-Methylthio)heptylmalic acid <=> 3-(7'-Methylthio)heptylmalic acid (R08645, EC 4.2.1.170). Catalysed by 3-isopropylmalate/(R)-2-methylmalate dehydratase large subunit: leuC.

Modules complete in this genome
* Valine/isoleucine biosynthesis, pyruvate => valine / 2-oxobutanoate => isoleucine (M00019)
* Ornithine biosynthesis, glutamate => ornithine (M00028)
* Citrate cycle, first carbon oxidation, oxaloacetate => 2-oxoglutarate (M00010)
* Citrate cycle, second carbon oxidation, 2-oxoglutarate => oxaloacetate (M00011)
* Leucine biosynthesis, 2-oxoisovalerate => 2-oxoisocaproate (M00432)
* Pyruvate oxidation, pyruvate => acetyl-CoA (M00307)
